One subsystem of GCF_019125695.1 (pascalaldo/bigg_models_data), a genome-scale metabolic model of an organism or community that the file does not name: 3 reactions and 3 genes.
The model file names no subsystems; reactions are grouped by the subsystem or pathway that their identifiers have in BiGG, VMH, KEGG or MetaCyc, so a group may be only a fragment of its pathway.

1. Glycerate kinase
   ATP + (R)-Glycerate => 3-Phospho-D-glycerate + ADP + H+  (cytosol)
   Genes: CLOINNGCF_019125695_06710

2. Glycerol kinase (reversible)
   ATP + Glycerol => ADP + Glycerol 3-phosphate + H+  (cytosol)
   Genes: CLOINNGCF_019125695_06120

3. NAD diphosphatase, peroxisomal
   H2O + NAD+ <=> AMP + NMN + 2 H+  (cytosol)
   Genes: CLOINNGCF_019125695_11090

Subsystem: Lipid Metabolism